A KEGG organism pathway
Organism: Kaistella sp. 97-N-M2 (Prokaryotes > Bacteria > Bacteroidota > Kaistella)
The steps and any description are KEGG's general ones. This genome's genes are matched to them by orthology.
Only part of this genome's gene assignments is listed here.

Reaction sequence 1 (genes listed for only part of it)
(1) Nitrate => Nitrite. Reaction R00798.
(2) Nitrite => Nitric oxide. Nitric oxide + H2O + Ferricytochrome c <=> Nitrite + Ferrocytochrome c + H+ (R00783, EC 1.7.2.1). Catalysed by nitrite reductase (NO-forming): nirK (L0B70_03395). Alternatively: Nitric oxide + H2O + Oxidized azurin <=> Nitrite + Reduced azurin + H+ (R00785, EC 1.7.2.1). Catalysed by nitrite reductase (NO-forming): nirK.
(3) Nitric oxide => Nitrous oxide. Reaction R00294.
(4) Nitrous oxide => Nitrogen. Nitrogen + 2 Ferricytochrome c + H2O <=> Nitrous oxide + 2 Ferrocytochrome c + 2 H+ (R02804, EC 1.7.2.4). Catalysed by nitrous-oxide reductase: nosZ (L0B70_02830).

Name of this pathway: Nitrogen cycle - Kaistella sp. 97-N-M2
KEGG pathway kaq01310
Class: Pathway map

This map is essentially the same as map00910 Nitrogen metabolism, but an emphasis here is how chemical compounds are transformed as a biogeochemical cycle and how different microorganisms are involved in specific transformation processes represented by KEGG module M numbers. They include: nitrogen fixation of converting atmospheric nitrogen to ammonia by diazotrophs, such as Rhizobium and Klebsiella, nitrification or oxidation of ammonia to nitrite and nitrate by denitrifying bacteria, such as Nitrosospira, denitrification or reduction of nitrate ultimately to molecular nitrogen by denitrifying bacteria, such as Pseudomonas, dissimilatory nitrate reduction from nitrate to ammonia by many bacteria including Enterobacteria, and annamox or anaerobic ammonium oxidation for conversion of nitrite and ammonium ion directly to molecular nitrogen by certain Planctomycetota. In the nitrogen cycle, eukaryotes are involved only in the energy-consuming assimilatory nitrate reduction. More details of organism groups responsible for each transformation step can be viewed from Taxonomy mapping.
